A KEGG organism pathway
Organism: Clavibacter seminis (Prokaryotes > Bacteria > Actinomycetota > Clavibacter)
Projected from a reference pathway through KEGG orthologs, so not all of it need apply to this organism.
Only part of this genome's gene assignments is listed here. (part 2 of 3)

## Reaction sequence 23 (genes listed for only part of it)
2. alpha-Isopropylmalate => (2R,3S)-3-Isopropylmalate. alpha-Isopropylmalate <=> 2-Isopropylmaleate + H2O (R03968, EC 4.2.1.33). Catalysed by 3-isopropylmalate/(R)-2-methylmalate dehydratase large subunit: leuC (KYT88_06960); 3-isopropylmalate/(R)-2-methylmalate dehydratase small subunit: leuD (KYT88_06965). Then: (2R,3S)-3-Isopropylmalate <=> 2-Isopropylmaleate + H2O (R04001, EC 4.2.1.33). Catalysed by 3-isopropylmalate/(R)-2-methylmalate dehydratase large subunit: leuC; 3-isopropylmalate/(R)-2-methylmalate dehydratase small subunit: leuD.
3. (2R,3S)-3-Isopropylmalate <=> 4-Methyl-2-oxopentanoate. Reaction R04426 then R01652.

## Reaction sequence 24
1. D-Fructose 6-phosphate <=> D-Mannose 6-phosphate. D-Mannose 6-phosphate <=> D-Fructose 6-phosphate (R00772, EC 5.3.1.8). Catalysed by mannose-6-phosphate isomerase: manA (KYT88_05330).
2. D-Mannose 6-phosphate <=> D-Mannose 1-phosphate (R01818, EC 5.4.2.8). Catalysed by phosphomannomutase: KYT88_05135.
3. D-Mannose 1-phosphate <=> GDP-mannose. GTP + D-Mannose 1-phosphate <=> Diphosphate + GDP-mannose (R00885, EC 2.7.7.13). Catalysed by mannose-1-phosphate guanylyltransferase: KYT88_05065.

## Reaction sequence 25
1. L-Serine <=> O-Acetyl-L-serine. L-Serine + Acetyl-CoA <=> O-Acetyl-L-serine + CoA (R00586, EC 2.3.1.30). Catalysed by serine O-acetyltransferase: KYT88_08330.
2. O-Acetyl-L-serine + Hydrogen sulfide <=> L-Cysteine. O-Acetyl-L-serine + Hydrogen sulfide <=> L-Cysteine + Acetate (R00897, EC 2.5.1.47). Catalysed by cysteine synthase: cysK (KYT88_03160).

## Reaction sequence 26 (genes listed for only part of it)
1. L-Glutamate <=> L-Glutamyl 5-phosphate. ATP + L-Glutamate <=> ADP + L-Glutamyl 5-phosphate (R00239, EC 2.7.2.11). Catalysed by glutamate 5-kinase: proB (KYT88_07740).
2. L-Glutamyl 5-phosphate <=> L-Glutamate 5-semialdehyde. Reaction R03313.
3. L-Glutamate 5-semialdehyde <=> (S)-1-Pyrroline-5-carboxylate. L-Glutamate 5-semialdehyde <=> (S)-1-Pyrroline-5-carboxylate + H2O (R03314). Non-enzymatic.
4. (S)-1-Pyrroline-5-carboxylate <=> L-Proline. L-Proline + NADP+ <=> (S)-1-Pyrroline-5-carboxylate + NADPH + H+ (R01251, EC 1.5.1.2). Catalysed by pyrroline-5-carboxylate reductase: proC (KYT88_02620).

## Reaction sequence 27 (genes listed for only part of it)
1. alpha-D-Glucose <=> alpha-D-Glucose 6-phosphate. Reaction R01786 or R02189.
2. alpha-D-Glucose 6-phosphate <=> D-Glucose 1-phosphate. D-Glucose 1-phosphate <=> alpha-D-Glucose 6-phosphate (R00959, EC 5.4.2.2). Catalysed by phosphoglucomutase: pgm (KYT88_02450).
3. D-Glucose 1-phosphate <=> UDP-glucose. UTP + D-Glucose 1-phosphate <=> Diphosphate + UDP-glucose (R00289, EC 2.7.7.9). Catalysed by UTP--glucose-1-phosphate uridylyltransferase: galU (KYT88_12635).

## Reaction sequence 28 (genes listed for only part of it)
1. D-Glucose 1-phosphate <=> dTDP-glucose. Reaction R02328.
2. dTDP-glucose <=> dTDP-4-oxo-6-deoxy-D-glucose. dTDP-glucose <=> dTDP-4-oxo-6-deoxy-D-glucose + H2O (R06513, EC 4.2.1.46). Catalysed by dTDP-glucose 4,6-dehydratase: rfbB (KYT88_05245).
3. dTDP-4-oxo-6-deoxy-D-glucose <=> dTDP-4-dehydro-beta-L-rhamnose. Reaction R06514.
4. dTDP-4-dehydro-beta-L-rhamnose <=> dTDP-L-rhamnose. dTDP-L-rhamnose + NADP+ <=> dTDP-4-dehydro-beta-L-rhamnose + NADPH + H+ (R02777, EC 1.1.1.133). Catalysed by dTDP-4-dehydrorhamnose reductase: rfbD (KYT88_05240).

## Reaction sequence 29 (genes listed for only part of it)
1. L-Glutamate <=> L-Glutamyl-tRNA(Glu). tRNA(Glu) + L-Glutamate + ATP <=> L-Glutamyl-tRNA(Glu) + Diphosphate + AMP (R05578, EC 6.1.1.17). Catalysed by glutamyl-tRNA synthetase: gltX (KYT88_05745).
2. L-Glutamyl-tRNA(Glu) <=> (S)-4-Amino-5-oxopentanoate. Reaction R04109.
3. (S)-4-Amino-5-oxopentanoate <=> 5-Aminolevulinate. Reaction R02272.
4. 5-Aminolevulinate <=> Porphobilinogen. 2 5-Aminolevulinate <=> Porphobilinogen + 2 H2O (R00036, EC 4.2.1.24). Catalysed by porphobilinogen synthase: hemB (KYT88_02905).
5. Porphobilinogen <=> Hydroxymethylbilane. 4 Porphobilinogen + H2O <=> Hydroxymethylbilane + 4 Ammonia (R00084, EC 2.5.1.61). Catalysed by hydroxymethylbilane synthase: hemC (KYT88_02895).
6. Hydroxymethylbilane <=> Uroporphyrinogen III. Reaction R03165.
7. Uroporphyrinogen III <=> Coproporphyrinogen III. Uroporphyrinogen III <=> Coproporphyrinogen III + 4 CO2 (R03197, EC 4.1.1.37). Catalysed by uroporphyrinogen decarboxylase: hemE (KYT88_02850).
8. Coproporphyrinogen III <=> Protoporphyrinogen IX. Reaction R03220 or R06895.
9. Protoporphyrinogen IX <=> Protoporphyrin. Protoporphyrinogen IX + 3 Oxygen <=> Protoporphyrin + 3 Hydrogen peroxide (R03222, EC 1.3.3.4). Catalysed by protoporphyrinogen/coproporphyrinogen III oxidase: hemG (KYT88_02855).
10. Protoporphyrin <=> Heme. Reaction R00310.

## Reaction sequence 30 (genes listed for only part of it)
1. D-Glucose 1-phosphate <=> ADP-glucose. ATP + D-Glucose 1-phosphate <=> Diphosphate + ADP-glucose (R00948, EC 2.7.7.27). Catalysed by glucose-1-phosphate adenylyltransferase: KYT88_08945.
2. ADP-glucose <=> Amylose. Reaction R02421.
3. Amylose <=> Starch (R02110, EC 2.4.1.18). Catalysed by 1,4-alpha-glucan branching enzyme: glgB (KYT88_07240).
4. Starch <=> Maltodextrin. Starch + n H2O <=> (n+1) Maltodextrin (R11261, EC 3.2.1.68). Catalysed by isoamylase: glgX (KYT88_03795), glgX (KYT88_07415).
5. Maltodextrin <=> 1-alpha-D-[(1->4)-alpha-D-Glucosyl](n-1)-alpha-D-glucopyranoside (R01824, EC 5.4.99.15). Catalysed by (1->4)-alpha-D-glucan 1-alpha-D-glucosylmutase: treY (KYT88_07410).
6. 1-alpha-D-[(1->4)-alpha-D-Glucosyl](n-1)-alpha-D-glucopyranoside <=> alpha,alpha-Trehalose. 1-alpha-D-[(1->4)-alpha-D-Glucosyl](n-1)-alpha-D-glucopyranoside + H2O <=> alpha,alpha-Trehalose + Maltodextrin (R11256, EC 3.2.1.141). Catalysed by maltooligosyltrehalose trehalohydrolase: treZ (KYT88_07405).

## Reaction sequence 31 (genes listed for only part of it)
1. Phosphoenolpyruvate + D-Erythrose 4-phosphate <=> 2-Dehydro-3-deoxy-D-arabino-heptonate 7-phosphate. Phosphoenolpyruvate + D-Erythrose 4-phosphate + H2O <=> 2-Dehydro-3-deoxy-D-arabino-heptonate 7-phosphate + Orthophosphate (R01826, EC 2.5.1.54). Catalysed by 3-deoxy-7-phosphoheptulonate synthase: KYT88_09755.
2. 2-Dehydro-3-deoxy-D-arabino-heptonate 7-phosphate <=> 3-Dehydroquinate. 2-Dehydro-3-deoxy-D-arabino-heptonate 7-phosphate <=> 3-Dehydroquinate + Orthophosphate (R03083, EC 4.2.3.4). Catalysed by 3-dehydroquinate synthase: aroB (KYT88_09335).
3. 3-Dehydroquinate <=> 3-Dehydroshikimate. Reaction R03084.
4. 3-Dehydroshikimate <=> Shikimate. Reaction R02413.
5. Shikimate <=> Shikimate 3-phosphate. Reaction R02412.
6. Shikimate 3-phosphate <=> 5-O-(1-Carboxyvinyl)-3-phosphoshikimate. Phosphoenolpyruvate + Shikimate 3-phosphate <=> Orthophosphate + 5-O-(1-Carboxyvinyl)-3-phosphoshikimate (R03460, EC 2.5.1.19). Catalysed by 3-phosphoshikimate 1-carboxyvinyltransferase: aroA (KYT88_06845).
7. 5-O-(1-Carboxyvinyl)-3-phosphoshikimate <=> Chorismate. 5-O-(1-Carboxyvinyl)-3-phosphoshikimate <=> Chorismate + Orthophosphate (R01714, EC 4.2.3.5). Catalysed by chorismate synthase: aroC (KYT88_09345).

## Reaction sequence 32 (genes listed for only part of it)
1. ADP <=> dADP. Reaction R02017.
2. dADP <=> dATP. ATP + dADP <=> ADP + dATP (R01137, EC 2.7.4.6). Catalysed by nucleoside-diphosphate kinase: ndk.
3. New starting compound: GDP <=> dGDP. Reaction R02019.
4. dGDP <=> dGTP. ATP + dGDP <=> ADP + dGTP (R01857, EC 2.7.4.6). Catalysed by nucleoside-diphosphate kinase: ndk.
5. New starting compound: CDP <=> dCDP. Reaction R02024.
6. dCDP <=> dCTP. ATP + dCDP <=> ADP + dCTP (R02326, EC 2.7.4.6). Catalysed by nucleoside-diphosphate kinase: ndk.
7. New starting compound: UDP <=> dUDP. Reaction R02018.
8. dUDP <=> dUTP. Reaction R02331 (ndk), as in step 2 of reaction sequence 10.

## Reaction sequence 33 (genes listed for only part of it)
1. L-Methionine <=> S-Adenosyl-L-methionine. Orthophosphate + Diphosphate + S-Adenosyl-L-methionine <=> ATP + L-Methionine + H2O (R00177, EC 2.5.1.6). Catalysed by S-adenosylmethionine synthetase: metK (KYT88_09240).
2. S-Adenosyl-L-methionine <=> S-Adenosyl-L-homocysteine. S-Adenosyl-L-methionine + DNA cytosine <=> S-Adenosyl-L-homocysteine + 5-Methylcytosine in DNA (R04858, EC 2.1.1.37). Catalysed by DNA (cytosine-5)-methyltransferase 1: KYT88_02800.
3. S-Adenosyl-L-homocysteine <=> L-Homocysteine. S-Adenosyl-L-homocysteine + H2O <=> Adenosine + L-Homocysteine (R00192, EC 3.13.2.1). Catalysed by adenosylhomocysteinase: ahcY (KYT88_05385).
4. L-Serine + L-Homocysteine <=> L-Cystathionine. Reaction R01290.

## Reaction sequence 34 (genes listed for only part of it)
1. L-Ornithine <=> L-Glutamate 5-semialdehyde. L-Ornithine + 2-Oxoglutarate <=> L-Glutamate 5-semialdehyde + L-Glutamate (R00667, EC 2.6.1.13). Catalysed by ornithine--oxo-acid transaminase: rocD (KYT88_03065).
2. L-Glutamate 5-semialdehyde <=> (S)-1-Pyrroline-5-carboxylate. L-Glutamate 5-semialdehyde <=> (S)-1-Pyrroline-5-carboxylate + H2O (R03314). Non-enzymatic.
3. (S)-1-Pyrroline-5-carboxylate <=> L-Proline. L-Proline + NAD+ <=> (S)-1-Pyrroline-5-carboxylate + NADH + H+ (R01248, EC 1.5.1.2). Catalysed by pyrroline-5-carboxylate reductase: proC. Alternatively: Reaction R01251 (proC), as in step 4 of reaction sequence 26.
4. L-Proline <=> (S)-1-Pyrroline-5-carboxylate. Reaction R01253.

## Reaction sequence 35
1. Starch <=> D-Glucose 1-phosphate. Starch + Orthophosphate <=> Amylose + D-Glucose 1-phosphate (R02111, EC 2.4.1.1). Catalysed by glycogen phosphorylase: glgP (KYT88_07250).
2. D-Glucose 1-phosphate <=> D-Glucose 6-phosphate (R08639, EC 5.4.2.2). Catalysed by phosphoglucomutase: pgm.

## Further reactions
Acetoacetyl-[acp] <=> (3R)-3-Hydroxybutanoyl-[acyl-carrier protein]. (3R)-3-Hydroxybutanoyl-[acyl-carrier protein] + NADP+ <=> Acetoacetyl-[acp] + NADPH + H+ (R04533, EC 1.1.1.100). Catalysed by 3-oxoacyl-[acyl-carrier protein] reductase: KYT88_05945, KYT88_05950.
3-Oxohexanoyl-[acp] <=> (3R)-3-Hydroxyhexanoyl-[acyl-carrier protein]. (3R)-3-Hydroxyhexanoyl-[acyl-carrier protein] + NADP+ <=> 3-Oxohexanoyl-[acp] + NADPH + H+ (R04953, EC 1.1.1.100). Catalysed by 3-oxoacyl-[acyl-carrier protein] reductase: KYT88_05945, KYT88_05950.
3-Oxooctanoyl-[acp] <=> (3R)-3-Hydroxyoctanoyl-[acyl-carrier protein]. (3R)-3-Hydroxyoctanoyl-[acyl-carrier protein] + NADP+ <=> 3-Oxooctanoyl-[acp] + NADPH + H+ (R04536, EC 1.1.1.100). Catalysed by 3-oxoacyl-[acyl-carrier protein] reductase: KYT88_05945, KYT88_05950.
3-Oxodecanoyl-[acp] <=> (3R)-3-Hydroxydecanoyl-[acyl-carrier protein]. (3R)-3-Hydroxydecanoyl-[acyl-carrier protein] + NADP+ <=> 3-Oxodecanoyl-[acp] + NADPH (R04534, EC 1.1.1.100). Catalysed by 3-oxoacyl-[acyl-carrier protein] reductase: KYT88_05945, KYT88_05950.
3-Oxododecanoyl-[acp] <=> (3R)-3-Hydroxydodecanoyl-[acyl-carrier protein]. (3R)-3-Hydroxydodecanoyl-[acyl-carrier protein] + NADP+ <=> 3-Oxododecanoyl-[acp] + NADPH + H+ (R04964, EC 1.1.1.100). Catalysed by 3-oxoacyl-[acyl-carrier protein] reductase: KYT88_05945, KYT88_05950.
3-Oxotetradecanoyl-[acp] <=> (3R)-3-Hydroxytetradecanoyl-[acyl-carrier protein]. (3R)-3-Hydroxytetradecanoyl-[acyl-carrier protein] + NADP+ <=> 3-Oxotetradecanoyl-[acp] + NADPH + H+ (R04566, EC 1.1.1.100). Catalysed by 3-oxoacyl-[acyl-carrier protein] reductase: KYT88_05945, KYT88_05950.
3-Oxohexadecanoyl-[acp] <=> (3R)-3-Hydroxypalmitoyl-[acyl-carrier protein]. (3R)-3-Hydroxypalmitoyl-[acyl-carrier protein] + NADP+ <=> 3-Oxohexadecanoyl-[acp] + NADPH + H+ (R04543, EC 1.1.1.100). Catalysed by 3-oxoacyl-[acyl-carrier protein] reductase: KYT88_05945, KYT88_05950.
Succinate <=> Fumarate. Quinone + Succinate <=> Hydroquinone + Fumarate (R02164, EC 1.3.5.1). Catalysed by succinate dehydrogenase flavoprotein subunit: sdhA (KYT88_05045); succinate dehydrogenase cytochrome b subunit: sdhC (KYT88_05055).
Succinate <=> Succinyl-CoA. ATP + Succinate + CoA <=> ADP + Orthophosphate + Succinyl-CoA (R00405, EC 6.2.1.5). Catalysed by succinyl-CoA synthetase alpha subunit: sucD (KYT88_13250); succinyl-CoA synthetase beta subunit: sucC (KYT88_13255).
2-Oxoglutarate <=> L-Glutamate. L-Glutamate + NADP+ + H2O <=> 2-Oxoglutarate + Ammonia + NADPH + H+ (R00248, EC 1.4.1.13). Catalysed by glutamate synthase (NADPH) large chain: gltB (KYT88_09155).
D-Erythrose 4-phosphate + Glycerone phosphate <=> Sedoheptulose 1,7-bisphosphate. Sedoheptulose 1,7-bisphosphate <=> Glycerone phosphate + D-Erythrose 4-phosphate (R01829, EC 4.1.2.13). Catalysed by fructose-bisphosphate aldolase, class II: fbaA.
6-(Hydroxymethyl)-7,8-dihydropterin <=> Dihydropteroate. 6-(Hydroxymethyl)-7,8-dihydropterin + 4-Aminobenzoate <=> Dihydropteroate + H2O (R03066, EC 2.5.1.15). Catalysed by dihydropteroate synthase: folP (KYT88_04350).
6-Hydroxymethyl-7,8-dihydropterin diphosphate <=> Dihydropteroate. 6-Hydroxymethyl-7,8-dihydropterin diphosphate + 4-Aminobenzoate <=> Diphosphate + Dihydropteroate (R03067, EC 2.5.1.15). Catalysed by dihydropteroate synthase: folP.
5-Aminopentanoate <=> 5-Oxopentanoate. 5-Aminopentanoate + 2-Oxoglutarate <=> 5-Oxopentanoate + L-Glutamate (R02274, EC 2.6.1.48). Catalysed by 4-aminobutyrate aminotransferase / (S)-3-amino-2-methylpropionate transaminase / 5-aminovalerate transaminase: gabT (KYT88_11270).
Isochorismate <=> 2-Succinyl-5-enolpyruvyl-6-hydroxy-3-cyclohexene-1-carboxylate. Isochorismate + 2-Oxoglutarate <=> 2-Succinyl-5-enolpyruvyl-6-hydroxy-3-cyclohexene-1-carboxylate + CO2 (R08165, EC 2.2.1.9). Catalysed by 2-succinyl-5-enolpyruvyl-6-hydroxy-3-cyclohexene-1-carboxylate synthase: menD (KYT88_14705).
D-Glycerate <=> 2-Phospho-D-glycerate. D-Glycerate + ATP <=> 2-Phospho-D-glycerate + ADP (R08572, EC 2.7.1.165). Catalysed by glycerate 2-kinase: KYT88_15495.
alpha-D-Glucose 6-phosphate <=> beta-D-Glucose 6-phosphate (R02739, EC 5.3.1.9). Catalysed by glucose-6-phosphate isomerase: KYT88_09030.
2-Phosphoglycolate <=> Glycolate. 2-Phosphoglycolate + H2O <=> Glycolate + Orthophosphate (R01334, EC 3.1.3.18). Catalysed by phosphoglycolate phosphatase: KYT88_15025.
3-Ketoglutaryl-[acp] methyl ester <=> 3-Hydroxyglutaryl-[acp] methyl ester. 3-Ketoglutaryl-[acp] methyl ester + NADPH + H+ <=> 3-Hydroxyglutaryl-[acp] methyl ester + NADP+ (R10116, EC 1.1.1.100). Catalysed by 3-oxoacyl-[acyl-carrier protein] reductase: KYT88_05945, KYT88_05950.
3-Ketopimeloyl-[acp] methyl ester <=> 3-Hydroxypimeloyl-[acp] methyl ester. 3-Ketopimeloyl-[acp] methyl ester + NADPH + H+ <=> 3-Hydroxypimeloyl-[acp] methyl ester + NADP+ (R10120, EC 1.1.1.100). Catalysed by 3-oxoacyl-[acyl-carrier protein] reductase: KYT88_05945, KYT88_05950.
GTP <=> 2,5-Diamino-6-(5-phospho-D-ribosylamino)pyrimidin-4(3H)-one. GTP + 4 H2O <=> Formate + 2,5-Diamino-6-(5-phospho-D-ribosylamino)pyrimidin-4(3H)-one + 2 Orthophosphate (R00425, EC 3.5.4.25). Catalysed by 3,4-dihydroxy 2-butanone 4-phosphate synthase / GTP cyclohydrolase II: ribA (KYT88_05000).
2,5-Diamino-6-(5-phospho-D-ribosylamino)pyrimidin-4(3H)-one <=> 5-Amino-6-(5'-phosphoribosylamino)uracil. 2,5-Diamino-6-(5-phospho-D-ribosylamino)pyrimidin-4(3H)-one + H2O <=> 5-Amino-6-(5'-phosphoribosylamino)uracil + Ammonia (R03459, EC 3.5.4.26). Catalysed by diaminohydroxyphosphoribosylaminopyrimidine deaminase / 5-amino-6-(5-phosphoribosylamino)uracil reductase: ribD (KYT88_05010).
5-Amino-6-(5'-phosphoribosylamino)uracil <=> 5-Amino-6-(5'-phospho-D-ribitylamino)uracil. 5-Amino-6-(5'-phospho-D-ribitylamino)uracil + NADP+ <=> 5-Amino-6-(5'-phosphoribosylamino)uracil + NADPH + H+ (R03458, EC 1.1.1.193). Catalysed by diaminohydroxyphosphoribosylaminopyrimidine deaminase / 5-amino-6-(5-phosphoribosylamino)uracil reductase: ribD.
D-Ribulose 5-phosphate <=> L-3,4-Dihydroxybutan-2-one 4-phosphate. D-Ribulose 5-phosphate <=> L-3,4-Dihydroxybutan-2-one 4-phosphate + Formate (R07281, EC 4.1.99.12). Catalysed by 3,4-dihydroxy 2-butanone 4-phosphate synthase / GTP cyclohydrolase II: ribA.
5-Amino-6-(1-D-ribitylamino)uracil + L-3,4-Dihydroxybutan-2-one 4-phosphate <=> 6,7-Dimethyl-8-(D-ribityl)lumazine. 5-Amino-6-(1-D-ribitylamino)uracil + L-3,4-Dihydroxybutan-2-one 4-phosphate <=> 6,7-Dimethyl-8-(D-ribityl)lumazine + 2 H2O + Orthophosphate (R04457, EC 2.5.1.78). Catalysed by 6,7-dimethyl-8-ribityllumazine synthase: ribH (KYT88_04995).
Demethylmenaquinol <=> Menaquinol. Demethylmenaquinol + S-Adenosyl-L-methionine <=> Menaquinol + S-Adenosyl-L-homocysteine (R09736, EC 2.1.1.163). Catalysed by demethylmenaquinone methyltransferase / 2-methoxy-6-polyprenyl-1,4-benzoquinol methylase: ubiE (KYT88_14680).
2-Methoxy-6-all-trans-polyprenyl-1,4-benzoquinol <=> 5-Methoxy-2-methyl-3-(all-trans-polyprenyl)benzene-1,4-diol. S-Adenosyl-L-methionine + 2-Methoxy-6-all-trans-polyprenyl-1,4-benzoquinol <=> S-Adenosyl-L-homocysteine + 5-Methoxy-2-methyl-3-(all-trans-polyprenyl)benzene-1,4-diol (R09737, EC 2.1.1.201). Catalysed by demethylmenaquinone methyltransferase / 2-methoxy-6-polyprenyl-1,4-benzoquinol methylase: ubiE.
(2S,4S)-4-Hydroxy-2,3,4,5-tetrahydrodipicolinate <=> 2,3,4,5-Tetrahydrodipicolinate. 2,3,4,5-Tetrahydrodipicolinate + NAD+ + H2O <=> (2S,4S)-4-Hydroxy-2,3,4,5-tetrahydrodipicolinate + NADH + H+ (R04198, EC 1.17.1.8). Catalysed by 4-hydroxy-tetrahydrodipicolinate reductase: dapB (KYT88_10595).
(2S,4S)-4-Hydroxy-2,3,4,5-tetrahydrodipicolinate <=> 2,3,4,5-Tetrahydrodipicolinate. 2,3,4,5-Tetrahydrodipicolinate + NADP+ + H2O <=> (2S,4S)-4-Hydroxy-2,3,4,5-tetrahydrodipicolinate + NADPH + H+ (R04199, EC 1.17.1.8). Catalysed by 4-hydroxy-tetrahydrodipicolinate reductase: dapB.
LL-2,6-Diaminoheptanedioate <=> meso-2,6-Diaminoheptanedioate (R02735, EC 5.1.1.7). Catalysed by diaminopimelate epimerase: dapF (KYT88_10500).
D-Xylulose <=> D-Xylulose 5-phosphate. ATP + D-Xylulose <=> ADP + D-Xylulose 5-phosphate (R01639, EC 2.7.1.17). Catalysed by xylulokinase: xylB (KYT88_06745).
2,3,4,5-Tetrahydrodipicolinate <=> N-Succinyl-2-L-amino-6-oxoheptanedioate. Succinyl-CoA + 2,3,4,5-Tetrahydrodipicolinate + H2O <=> CoA + N-Succinyl-2-L-amino-6-oxoheptanedioate (R04365, EC 2.3.1.117). Catalysed by 2,3,4,5-tetrahydropyridine-2,6-dicarboxylate N-succinyltransferase: dapD (KYT88_06120).
O-Succinyl-L-homoserine <=> L-Cystathionine. O-Succinyl-L-homoserine + L-Cysteine <=> L-Cystathionine + Succinate (R03260, EC 2.5.1.48). Catalysed by cystathionine gamma-synthase: KYT88_04480.
L-Homoserine <=> O-Phospho-L-homoserine. ATP + L-Homoserine <=> ADP + O-Phospho-L-homoserine (R01771, EC 2.7.1.39). Catalysed by homoserine kinase: thrB (KYT88_06010).
Coproporphyrinogen III <=> Coproporphyrin III. Coproporphyrinogen III + 3 Oxygen <=> Coproporphyrin III + 3 Hydrogen peroxide (R04178, EC 1.3.3.15). Catalysed by protoporphyrinogen/coproporphyrinogen III oxidase: hemG.
Nicotinate D-ribonucleotide <=> Deamino-NAD+. ATP + Nicotinate D-ribonucleotide <=> Diphosphate + Deamino-NAD+ (R03005, EC 2.7.7.18). Catalysed by nicotinate-nucleotide adenylyltransferase: nadD (KYT88_07755).
Deamino-NAD+ <=> NAD+. ATP + Deamino-NAD+ + Ammonia <=> AMP + Diphosphate + NAD+ (R00189, EC 6.3.1.5). Catalysed by NAD+ synthase: nadE (KYT88_07480).
Oxaloacetate + Propanoyl-CoA <=> 2-Methylcitrate. 2-Methylcitrate + CoA <=> Propanoyl-CoA + Oxaloacetate + H2O (R00931, EC 2.3.3.5). Catalysed by 2-methylcitrate synthase: KYT88_12255.
(Z)-But-2-ene-1,2,3-tricarboxylate <=> (2S,3R)-3-Hydroxybutane-1,2,3-tricarboxylate. (2S,3R)-3-Hydroxybutane-1,2,3-tricarboxylate <=> (Z)-But-2-ene-1,2,3-tricarboxylate + H2O (R04425, EC 4.2.1.99). Catalysed by aconitate hydratase A / 2-methylisocitrate dehydratase: acnA.
(2S,3R)-3-Hydroxybutane-1,2,3-tricarboxylate <=> Succinate. (2S,3R)-3-Hydroxybutane-1,2,3-tricarboxylate <=> Pyruvate + Succinate (R00409, EC 4.1.3.30). Catalysed by methylisocitrate lyase: prpB (KYT88_12315).
4-Methyl-2-oxopentanoate + Thiamin diphosphate <=> 3-Methyl-1-hydroxybutyl-ThPP + CO2 (R07601, EC 1.2.4.4). Catalysed by 2-oxoisovalerate dehydrogenase E1 component subunit beta: KYT88_15440.
3-Methyl-1-hydroxybutyl-ThPP + Enzyme N6-(lipoyl)lysine <=> [Dihydrolipoyllysine-residue (2-methylpropanoyl)transferase] S-(3-methylbutanoyl)dihydrolipoyllysine + Thiamin diphosphate (R07602, EC 1.2.4.4). Catalysed by 2-oxoisovalerate dehydrogenase E1 component subunit beta: KYT88_15440.
Enzyme N6-(dihydrolipoyl)lysine <=> Enzyme N6-(lipoyl)lysine. Enzyme N6-(dihydrolipoyl)lysine + NAD+ <=> Enzyme N6-(lipoyl)lysine + NADH + H+ (R07618, EC 1.8.1.4). Catalysed by dihydrolipoyl dehydrogenase: lpdA.
Oxaloacetate <=> L-Aspartate. L-Aspartate + 2-Oxoglutarate <=> Oxaloacetate + L-Glutamate (R00355, EC 2.6.1.1). Catalysed by aspartate aminotransferase: KYT88_14575.
Indoleglycerol phosphate <=> Indole. Indoleglycerol phosphate <=> Indole + D-Glyceraldehyde 3-phosphate (R02340, EC 4.2.1.20). Catalysed by tryptophan synthase alpha chain: trpA (KYT88_09165).
3-Methyl-2-oxobutanoic acid <=> 2-Dehydropantoate. 5,10-Methylenetetrahydrofolate + 3-Methyl-2-oxobutanoic acid + H2O <=> Tetrahydrofolate + 2-Dehydropantoate (R01226, EC 2.1.2.11). Catalysed by 3-methyl-2-oxobutanoate hydroxymethyltransferase: panB (KYT88_08475).
Acetyl phosphate <=> Acetyl-CoA. Acetyl-CoA + Orthophosphate <=> CoA + Acetyl phosphate (R00230, EC 2.3.1.8). Catalysed by phosphate acetyltransferase: pta (KYT88_04620).
Acetate <=> Acetyl-CoA. ATP + Acetate + CoA <=> AMP + Diphosphate + Acetyl-CoA (R00235, EC 6.2.1.1). Catalysed by acetyl-CoA synthetase: acs (KYT88_04765).
2-Oxo-3-hydroxy-4-phosphobutanoate <=> O-Phospho-4-hydroxy-L-threonine. O-Phospho-4-hydroxy-L-threonine + 2-Oxoglutarate <=> 2-Oxo-3-hydroxy-4-phosphobutanoate + L-Glutamate (R05085, EC 2.6.1.52). Catalysed by phosphoserine aminotransferase: serC.
Adenosine <=> Inosine. Adenosine + H2O <=> Inosine + Ammonia (R01560, EC 3.5.4.4). Catalysed by adenosine deaminase: KYT88_05110.
Thiamin monophosphate <=> Thiamine. Thiamin monophosphate + H2O <=> Thiamine + Orthophosphate (R02135, EC 3.1.3.100). Catalysed by ribosome biogenesis GTPase / thiamine phosphate phosphatase: rsgA (KYT88_06840).
Orotate + 5-Phospho-alpha-D-ribose 1-diphosphate <=> Orotidine 5'-phosphate. Orotidine 5'-phosphate + Diphosphate <=> Orotate + 5-Phospho-alpha-D-ribose 1-diphosphate (R01870, EC 2.4.2.10). Catalysed by orotate phosphoribosyltransferase: pyrE (KYT88_02280).
Orotidine 5'-phosphate <=> UMP. Orotidine 5'-phosphate <=> UMP + CO2 (R00965, EC 4.1.1.23). Catalysed by orotidine-5'-phosphate decarboxylase: pyrF (KYT88_09260).
L-Threonine <=> 2-Oxobutanoate. L-Threonine <=> 2-Oxobutanoate + Ammonia (R00996, EC 4.3.1.19). Catalysed by threonine dehydratase: ilvA (KYT88_11680).
Chorismate <=> Anthranilate. Chorismate + Ammonia <=> Anthranilate + Pyruvate + H2O (R00985, EC 4.1.3.27). Catalysed by anthranilate synthase component I: KYT88_09190.
Chorismate <=> Anthranilate. Chorismate + L-Glutamine <=> Anthranilate + Pyruvate + L-Glutamate (R00986, EC 4.1.3.27). Catalysed by anthranilate synthase component I: KYT88_09190.
Indoleglycerol phosphate <=> L-Tryptophan. L-Serine + Indoleglycerol phosphate <=> L-Tryptophan + D-Glyceraldehyde 3-phosphate + H2O (R02722, EC 4.2.1.20). Catalysed by tryptophan synthase alpha chain: trpA.
L-Arginine <=> L-Ornithine + Urea. L-Arginine + H2O <=> L-Ornithine + Urea (R00551, EC 3.5.3.1). Catalysed by arginase: KYT88_05900.
L-Aspartate 4-semialdehyde <=> L-2,4-Diaminobutanoate. L-Glutamate + L-Aspartate 4-semialdehyde <=> 2-Oxoglutarate + L-2,4-Diaminobutanoate (R06977, EC 2.6.1.76). Catalysed by diaminobutyrate-2-oxoglutarate transaminase: ectB (KYT88_15060).
D-glycero-beta-D-manno-Heptose 7-phosphate <=> D-glycero-beta-D-manno-Heptose 1,7-bisphosphate. ATP + D-glycero-beta-D-manno-Heptose 7-phosphate <=> ADP + D-glycero-beta-D-manno-Heptose 1,7-bisphosphate (R05646, EC 2.7.1.167). Catalysed by D-beta-D-heptose 7-phosphate kinase / D-beta-D-heptose 1-phosphate adenosyltransferase: KYT88_13990, rfaE2 (KYT88_14055).
D-glycero-beta-D-manno-Heptose 1-phosphate <=> ADP-D-glycero-beta-D-manno-heptose. ATP + D-glycero-beta-D-manno-Heptose 1-phosphate <=> Diphosphate + ADP-D-glycero-beta-D-manno-heptose (R05644, EC 2.7.7.70). Catalysed by D-beta-D-heptose 7-phosphate kinase / D-beta-D-heptose 1-phosphate adenosyltransferase: KYT88_13990, rfaE2.
L-Tyrosine <=> 3-(4-Hydroxyphenyl)pyruvate. L-Tyrosine + 2-Oxoglutarate <=> 3-(4-Hydroxyphenyl)pyruvate + L-Glutamate (R00734, EC 2.6.1.1). Catalysed by aspartate aminotransferase: KYT88_14575.
(R)-Pantoate + beta-Alanine <=> Pantothenate. ATP + (R)-Pantoate + beta-Alanine <=> AMP + Diphosphate + Pantothenate (R02473, EC 6.3.2.1). Catalysed by pantoate--beta-alanine ligase: panC (KYT88_04385).
O-Phospho-L-homoserine <=> L-Threonine. O-Phospho-L-homoserine + H2O <=> L-Threonine + Orthophosphate (R01466, EC 4.2.3.1). Catalysed by threonine synthase: thrC (KYT88_06005).
GTP <=> (8S)-3',8-Cyclo-7,8-dihydroguanosine 5'-triphosphate. GTP + S-Adenosyl-L-methionine + Reduced acceptor <=> (8S)-3',8-Cyclo-7,8-dihydroguanosine 5'-triphosphate + 5'-Deoxyadenosine + L-Methionine + Acceptor (R09394, EC 4.1.99.22). Catalysed by GTP 3',8-cyclase: moaA (KYT88_12120).
(8S)-3',8-Cyclo-7,8-dihydroguanosine 5'-triphosphate <=> Precursor Z. (8S)-3',8-Cyclo-7,8-dihydroguanosine 5'-triphosphate + H2O <=> Precursor Z + Diphosphate (R11372, EC 4.6.1.17). Catalysed by cyclic pyranopterin monophosphate synthase: moaC (KYT88_11955).
L-Serine <=> Pyruvate. L-Serine <=> Pyruvate + Ammonia (R00220, EC 4.3.1.19). Catalysed by threonine dehydratase: ilvA.
GDP-mannose <=> GDP-4-dehydro-6-deoxy-D-mannose. GDP-mannose <=> GDP-4-dehydro-6-deoxy-D-mannose + H2O (R00888, EC 4.2.1.47). Catalysed by GDPmannose 4,6-dehydratase: gmd (KYT88_08295).
(R)-2-Methylmalate <=> 2-Methylmaleate. (R)-2-Methylmalate <=> 2-Methylmaleate + H2O (R03896, EC 4.2.1.35). Catalysed by 3-isopropylmalate/(R)-2-methylmalate dehydratase large subunit: leuC; 3-isopropylmalate/(R)-2-methylmalate dehydratase small subunit: leuD.
2-Methylmaleate <=> D-erythro-3-Methylmalate. 2-Methylmaleate + H2O <=> D-erythro-3-Methylmalate (R03898, EC 4.2.1.35). Catalysed by 3-isopropylmalate/(R)-2-methylmalate dehydratase large subunit: leuC; 3-isopropylmalate/(R)-2-methylmalate dehydratase small subunit: leuD.
5-(2-Hydroxyethyl)-4-methylthiazole <=> 4-Methyl-5-(2-phosphooxyethyl)thiazole. ATP + 5-(2-Hydroxyethyl)-4-methylthiazole <=> ADP + 4-Methyl-5-(2-phosphooxyethyl)thiazole (R04448, EC 2.7.1.50). Catalysed by hydroxyethylthiazole kinase: thiM (KYT88_11020).
Prephenate <=> Phenylpyruvate. Prephenate <=> Phenylpyruvate + H2O + CO2 (R01373, EC 4.2.1.51). Catalysed by prephenate dehydratase: pheA (KYT88_02455).
Phenylpyruvate <=> L-Phenylalanine. L-Phenylalanine + 2-Oxoglutarate <=> Phenylpyruvate + L-Glutamate (R00694, EC 2.6.1.1). Catalysed by aspartate aminotransferase: KYT88_14575.
4-Aminobutanoate <=> Succinate semialdehyde. 4-Aminobutanoate + 2-Oxoglutarate <=> Succinate semialdehyde + L-Glutamate (R01648, EC 2.6.1.19). Catalysed by 4-aminobutyrate aminotransferase / (S)-3-amino-2-methylpropionate transaminase / 5-aminovalerate transaminase: gabT.
L-Arogenate <=> L-Phenylalanine. L-Arogenate <=> L-Phenylalanine + H2O + CO2 (R00691, EC 4.2.1.51). Catalysed by prephenate dehydratase: pheA.
Hexadecanoic acid <=> Palmitoyl-CoA. ATP + Hexadecanoic acid + CoA <=> AMP + Palmitoyl-CoA + Diphosphate (R01280, EC 6.2.1.3). Catalysed by long-chain-fatty-acid---CoA ligase: KYT88_07325, KYT88_07345, KYT88_09770, KYT88_12510.
D-Ribose 5-phosphate <=> 5-Phospho-alpha-D-ribose 1-diphosphate. ATP + D-Ribose 5-phosphate <=> AMP + 5-Phospho-alpha-D-ribose 1-diphosphate (R01049, EC 2.7.6.1). Catalysed by ribose-phosphate pyrophosphokinase: KYT88_11835.
D-Ribose 5-phosphate + D-Glyceraldehyde 3-phosphate + L-Glutamine <=> Pyridoxal phosphate. D-Ribose 5-phosphate + D-Glyceraldehyde 3-phosphate + L-Glutamine <=> Pyridoxal phosphate + L-Glutamate + 3 H2O + Orthophosphate (R10089, EC 4.3.3.6). Catalysed by pyridoxal 5'-phosphate synthase pdxS subunit: pdxS (KYT88_09450); pyridoxal 5'-phosphate synthase pdxT subunit: pdxT (KYT88_09445).
2-Oxoadipate <=> Glutaryl-CoA. 2-Oxoadipate + CoA + NAD+ <=> Glutaryl-CoA + CO2 + NADH + H+ (R01933, EC 1.2.1.-). Catalysed by dihydrolipoyl dehydrogenase: lpdA.

This pathway is Metabolic pathways - Clavibacter seminis.
KEGG pathway csei01100
